One subsystem of Path2Models BMID000000140793, a genome-scale metabolic model of Methylibium petroleiphilum (strain PM1): 11 reactions and 25 genes.
The model assigns no subsystems; reactions are grouped by the KEGG pathway of their KEGG reaction, so a group may be only a fragment of its pathway. Arrows are two-way because the pipeline did not curate directions.

reaction | equation | compartment | EC | gene rule | PMID
(S)-3-Hydroxybutanoyl-CoA hydro-lyase | H2O + crotonoyl-CoA(4-) ⇌ (S)-3-hydroxybutanoyl-CoA(4-) | intracellular | 4.2.1.-, 4.2.1.116, 4.2.1.17, 4.2.1.55 | Mpe_A0597 or Mpe_A2659 or MetaCyc_GHBE_3723_MONOMER | -
4-Nitrophenyl phosphate phosphohydrolase | H2O + 4-nitrophenyl phosphate ⇌ H(+) + 4-nitrophenolate + phosphate | intracellular | 3.1.3.1, 3.1.3.2, 3.1.3.41 | Mpe_A3516 | -
Nitrile aminohydrolase | 2 H2O + benzonitrile ⇌ NH4(+) + benzoate | intracellular | 3.5.5.1, 3.5.5.5, 3.5.5.7 | Mpe_A0244 | -
Acylamide aminohydrolase | H2O + benzamide ⇌ NH4(+) + benzoate | intracellular | 3.5.1.13, 3.5.1.4, 3.5.5.1 | Mpe_A0772 or Mpe_A0982 or Mpe_A1980 or Mpe_A3614 | -
Benzaldehyde:NAD+ oxidoreductase | H2O + benzaldehyde + NAD(+) ⇌ 2 H(+) + NADH(2-) + benzoate | intracellular | 1.17.1.4, 1.2.1.21, 1.2.1.24, 1.2.1.28, 1.2.1.29, 1.2.1.3, 1.2.1.36, 1.2.1.39, 1.2.1.5, 1.2.1.64, 1.5.1.12 | MetaCyc_GHBE_367_MONOMER | -
vanillate:oxygen oxidoreductase (demethylating) | H2O + 3,4-dihydroxybenzoate + formaldehyde + NAD(+) ⇌ H(+) + NADH(2-) + dioxygen + vanillate | intracellular | 1.14.13.82 | Mpe_A0963 or Mpe_A1001 or Mpe_A1003 or Mpe_A1004 or Mpe_A3671 or Mpe_B0554 or MetaCyc_GHBE_4453_MONOMER or MetaCyc_GHBE_972_MONOMER or MetaCyc_GHBE_1010_MONOMER or MetaCyc_GHBE_1012_MONOMER or MetaCyc_GHBE_1013_MONOMER or MetaCyc_GHBE_3716_MONOMER | -
Anthranilate,NADH:oxygen oxidoreductase (1,2-hydroxylating, deaminating, decarboxylating) | 3 H(+) + NADH(2-) + anthranilate + dioxygen ⇌ CO(2) + NH4(+) + catechol + NAD(+) | intracellular | 1.14.12.1 | Mpe_A0951 or Mpe_B0597 | -
Anthranilate,NADPH:oxygen oxidoreductase (1,2-hydroxylating, deaminating, decarboxylating) | 3 H(+) + anthranilate + dioxygen + NADPH ⇌ CO(2) + NH4(+) + catechol + NADP(+) | intracellular | 1.14.12.1 | Mpe_A0951 or Mpe_B0597 | -
vanillin:NAD oxidoreductase | H2O + vanillin + NAD(+) ⇌ 2 H(+) + NADH(2-) + vanillate | intracellular | 1.2.1.67 | MetaCyc_GHBE_2354_MONOMER | -
R07668 | H(+) + cob(I)alamin + vanillate ⇌ 3,4-dihydroxybenzoate + Methylcobalamin | intracellular | 2.1.1.- | Mpe_A0963 or Mpe_A1001 or Mpe_A1003 or Mpe_A1004 or Mpe_A3671 or Mpe_B0554 | -
RXN-2.c | 3,4-dihydroxybenzoate + 5-methyltetrahydrofolate(2-) ⇌ (6S)-5,6,7,8-tetrahydrofolate + vanillate | intracellular | 2.1.1.- | Mpe_A0963 or Mpe_A1001 or Mpe_A1003 or Mpe_A1004 or Mpe_A3671 or Mpe_B0554 | -

Subsystem: Aminobenzoate degradation